A KEGG organism pathway
Organism: Methanococcus maripaludis C7 (Prokaryotes > Archaea > Methanobacteriota > Methanococcus)
Projected from a reference pathway through KEGG orthologs, so not all of it need apply to this organism.

[Reactions]
  L-Methionine => S-Adenosyl-L-methionine. Orthophosphate + Diphosphate + S-Adenosyl-L-methionine <=> ATP + L-Methionine + H2O (R00177, EC 2.5.1.6). Catalysed by S-adenosylmethionine synthetase: MmarC7_0913.
  3-Dehydroshikimate => 3,5-Dehydroshikimate. 3-Dehydroshikimate + NADP+ <=> 3,5-Dehydroshikimate + NADPH + H+ (R12885, EC 1.1.1.25). Catalysed by shikimate dehydrogenase: MmarC7_0183.

Name of this pathway: Biosynthesis of various plant secondary metabolites - Methanococcus maripaludis C7
KEGG pathway mmz00999
Class: Metabolism > Biosynthesis of other secondary metabolites
